Path2Models BMID000000140475: Ubiquinone and other terpenoid-quinone biosynthesis
Organism: Streptococcus pneumoniae (strain P1031)
2 reactions.
The model assigns no subsystems; reactions are grouped by the KEGG pathway of their KEGG reaction, so a group may be only a fragment of its pathway. Arrows are two-way because the pipeline did not curate directions.

1. L-tyrosine:2-oxoglutarate aminotransferase (MNXR32524_i), EC 2.6.1.1, 2.6.1.5, 2.6.1.57, 2.6.1.9
   2-oxoglutarate + L-tyrosine zwitterion <=> 3-(4-hydroxyphenyl)pyruvate + L-glutamate  (intracellular)
   KEGG R00734

2. chorismate hydroxymutase (MNXR3070_i), EC 5.4.4.2, 5.4.99.6
   chorismate(2-) <=> isochorismate(2-)  (intracellular)
   KEGG R01717